Base excision repair - Lacticaseibacillus rhamnosus Lc 705
KEGG pathway lrl03410
Organism: Lacticaseibacillus rhamnosus Lc 705 (Prokaryotes > Bacteria > Bacilli > Lacticaseibacillus)
Derived from the reference map by orthology, which does not show that the pathway is active here.
Class: Genetic Information Processing > Replication and repair

Genes
nth (LC705_01504): Endonuclease III [K10773; EC 3.2.2.-, 4.2.99.18]
ung (LC705_01014): Uracil-DNA glycosylase [K03648; EC 3.2.2.27]
mutY (LC705_00648): A/G-specific adenine glycosylase [K03575; EC 3.2.2.31]
mpg (LC705_01559): 3-methyladenine DNA glycosylase [K03652; EC 3.2.2.21]
mutM (LC705_01739): Formamidopyrimidine-DNA glycosylase [K10563; EC 3.2.2.23, 4.2.99.18]
tag (LC705_00513): DNA-3-methyladenine glycosylase I [K01246; EC 3.2.2.20]
tag (LC705_02204): DNA-3-methyladenine glycosylase I [K01246; EC 3.2.2.20]
exoA (LC705_01022): Exodeoxyribonuclease III [K01142; EC 3.1.11.2]
nfo (LC705_01543): Endonuclease 4 [K01151; EC 3.1.21.2]
recJ (LC705_01579): Single-stranded-DNA-specific exonuclease RecJ [K07462; EC 3.1.-.-]
ligA (LC705_01095): NAD-dependent DNA ligase [K01972; EC 6.5.1.2]
